Purine metabolism in Sulfolobus islandicus (strain REY15A)
Subsystem of Path2Models BMID000000142477, a genome-scale metabolic model of Sulfolobus islandicus (strain REY15A). It holds 54 reactions and 58 genes.
The model assigns no subsystems; reactions are grouped by the KEGG pathway of their KEGG reaction, so a group may be only a fragment of its pathway. Arrows are two-way because the pipeline did not curate directions.

reaction | equation | compartment | EC | gene rule | PMID
ATP:pyruvate 2-O-phosphotransferase | pyruvate + ATP <=> H(+) + ADP + phosphoenolpyruvate | intracellular | 2.7.1.40 | pyk [SiRe_1105] or ndk [SiRe_1765] or ppsA [SiRe_1199] | -
GTP:pyruvate 2-O-phosphotransferase | H(+) + pyruvate + GTP <=> H(+) + GDP(2-) + phosphoenolpyruvate | intracellular | 2.7.1.40 | pyk [SiRe_1105] or ndk [SiRe_1765] | -
2'-Deoxyguanosine 5'-diphosphate:oxidized-thioredoxin 2'-oxidoreductase | thioredoxin + GDP(2-) <=> thioredoxin disulfide + H2O + dGDP | intracellular | 1.17.4.1 | SIRE_RS01485 [SiRe_0294] or SIRE_RS05850 [SiRe_1156] | -
ATP:dGDP phosphotransferase | H(+) + ATP + dGDP <=> dGTP(3-) + ADP | intracellular | 2.7.4.6 | ndk [SiRe_1765] or pyk [SiRe_1105] | -
Deoxyguanosine 5'-triphosphate:DNA deoxynucleotidyltransferase (DNA-directed) | diphosphate(3-) + DNA <=> dGTP(3-) + DNA | intracellular | 2.7.7.7 | SIRE_RS03135 [SiRe_0615] or priL [SiRe_1446] or SIRE_RS07370 [SiRe_1451] or SIRE_RS09745 [SiRe_1913] | -
2'-Deoxyguanosine 5'-triphosphate diphosphohydrolase | H2O + dGTP(3-) <=> H(+) + diphosphate(3-) + dGMP(2-) | intracellular | 3.5.4.25, 3.6.1.-, 3.6.1.19, 3.6.1.23, 3.6.1.55, 3.6.1.56 | SIRE_RS07970 [SiRe_1571] | -
5-phosphoribosylamine:diphosphate phospho-alpha-D-ribosyltransferase (glutamate-amidating) | H2O + L-glutamine zwitterion + 5-phosphoribosyl diphosphate <=> diphosphate(3-) + 5-phosphonato-D-ribosylaminium(1-) + L-glutamate | intracellular | 2.4.2.14 | SIRE_RS06995 [SiRe_1377] or purF [SiRe_1378] | -
Xanthosine-5'-phosphate:L-glutamine amido-ligase (AMP-forming) | H2O + 5'-xanthylate(2-) + ATP + L-glutamine zwitterion <=> 2 H(+) + diphosphate(3-) + GMP(3-) + AMP + L-glutamate | intracellular | 6.3.4.1, 6.3.5.2 | SIRE_RS01200 [SiRe_0239] or SIRE_RS10260 [SiRe_2012] | -
5'-Phosphoribosylformylglycinamide:L-glutamine amido-ligase (ADP-forming) | H2O + ATP + L-glutamine zwitterion + N(2)-formyl-N(1)-(5-phospho-D-ribosyl)glycinamide(2-) <=> H(+) + 2-(Formamido)-N1-(5-prime-phosphoribosyl)acetamidine + ADP + L-glutamate + phosphate | intracellular | 6.3.5.3 | purL [SiRe_1379] or purQ [SiRe_1380] | -
2-(Formamido)-N1-(5-phosphoribosyl)acetamidine cyclo-ligase (ADP-forming) | H(+) + ATP + 2-(Formamido)-N1-(5-prime-phosphoribosyl)acetamidine <=> H(+) + 5-amino-1-(5-phosphonato-D-ribosyl)imidazol-3-ium + ADP + phosphate | intracellular | 6.3.3.1 | purM [SiRe_1375] | -
5-amino-1-(5-phospho-D-ribosyl)imidazole:carbon-dioxide ligase (ADP-forming) | 2 H(+) + 5-carboxylatoamino-1-(5-O-phosphonato-D-ribosyl)imidazole(3-) + ADP + phosphate <=> ATP + 5-amino-1-(5-phosphonato-D-ribosyl)imidazol-3-ium + bicarbonate | intracellular | 6.3.4.18 | SIRE_RS05205 [SiRe_1027] | -
Xanthosine-5'-phosphate:ammonia ligase (AMP-forming) | 2 H(+) + diphosphate(3-) + GMP(3-) + AMP <=> NH4(+) + 5'-xanthylate(2-) + ATP | intracellular | 6.3.4.1, 6.3.5.2 | SIRE_RS01200 [SiRe_0239] or SIRE_RS10260 [SiRe_2012] | -
XTP pyrophosphohydrolase | H(+) + diphosphate(3-) + 5'-xanthylate(2-) <=> XTP(3-) + H2O | intracellular | 3.6.1.-, 3.6.1.19 | SIRE_RS07970 [SiRe_1571] | -
GTP diphosphohydrolase (diphosphate-forming) | H2O + GTP <=> H(+) + diphosphate(3-) + GMP(3-) | intracellular | 3.5.4.25, 3.6.1.19, 3.6.1.55, 3.6.1.8, 3.6.1.9 | SIRE_RS07970 [SiRe_1571] | -
ATP diphosphate-lyase (cyclizing; 3',5'-cyclic-AMP-forming) | ATP <=> diphosphate(3-) + 3',5'-cyclic AMP(1-) | intracellular | 4.6.1.1 | cyaB [SiRe_1744] | -
ATP:polynucleotide adenylyltransferase | ATP + A 3'-phosphopolynucleotide <=> diphosphate(3-) + A 3'-phosphopolynucleotide | intracellular | 2.7.7.19, 2.7.7.48, 2.7.7.6 | SIRE_RS05960 [SiRe_1177] or SIRE_RS06400 [SiRe_1259] or SIRE_RS07905 [SiRe_1557] or spt4 [SiRe_1585] or SIRE_RS08045 [SiRe_1586] or SIRE_RS08665 [SiRe_1705] or SIRE_RS08750 [SiRe_1721] or SIRE_RS08990 [SiRe_1767] or SIRE_RS08995 [SiRe_1768] or rpoA1 [SiRe_1769] or rpoA2 [SiRe_1770] or SIRE_RS09785 [SiRe_1921] or SIRE_RS09805 [SiRe_1925] or SIRE_RS07125 [SiRe_1402] or SIRE_RS08670 [SiRe_1706] or SIRE_RS08675 [SiRe_1707] | -
GTP:RNA guanylyltransferase (DNA-directed) | A 3'-phosphopolynucleotide + GTP <=> diphosphate(3-) + A 3'-phosphopolynucleotide | intracellular | 2.7.7.48, 2.7.7.6 | SIRE_RS05960 [SiRe_1177] or SIRE_RS06400 [SiRe_1259] or SIRE_RS07905 [SiRe_1557] or spt4 [SiRe_1585] or SIRE_RS08045 [SiRe_1586] or SIRE_RS08665 [SiRe_1705] or SIRE_RS08750 [SiRe_1721] or SIRE_RS08990 [SiRe_1767] or SIRE_RS08995 [SiRe_1768] or rpoA1 [SiRe_1769] or rpoA2 [SiRe_1770] or SIRE_RS09785 [SiRe_1921] or SIRE_RS09805 [SiRe_1925] or SIRE_RS07125 [SiRe_1402] or SIRE_RS08670 [SiRe_1706] or SIRE_RS08675 [SiRe_1707] | -
Deoxyadenosine 5'-triphosphate:DNA deoxynucleotidyltransferase (DNA-directed) | diphosphate(3-) + DNA <=> dATP + DNA | intracellular | 2.7.7.7 | SIRE_RS03135 [SiRe_0615] or priL [SiRe_1446] or SIRE_RS07370 [SiRe_1451] or SIRE_RS09745 [SiRe_1913] | -
ATP:dADP phosphotransferase | ATP + dADP <=> dATP + ADP | intracellular | 2.7.4.6 | ndk [SiRe_1765] or pyk [SiRe_1105] | -
dATP:pyruvate 2-O-phosphotransferase | pyruvate + dATP <=> H(+) + dADP + phosphoenolpyruvate | intracellular | 2.7.1.40 | pyk [SiRe_1105] or ndk [SiRe_1765] | -
2'-Deoxyadenosine 5'-diphosphate:oxidized-thioredoxin 2'-oxidoreductase | thioredoxin + ADP <=> thioredoxin disulfide + H2O + dADP | intracellular | 1.17.4.1 | SIRE_RS01485 [SiRe_0294] or SIRE_RS05850 [SiRe_1156] | -
ATP:dAMP phosphotransferase | dADP + ADP <=> ATP + dAMP | intracellular | 2.7.4.11, 2.7.4.3 | SIRE_RS06660 [SiRe_1312] | -
dGTP:pyruvate 2-O-phosphotransferase | pyruvate + dGTP(3-) <=> H(+) + dGDP + phosphoenolpyruvate | intracellular | 2.7.1.40 | pyk [SiRe_1105] or ndk [SiRe_1765] | -
ATP:sulfate adenylyltransferase | H(+) + ATP + sulfate <=> diphosphate(3-) + adenosine 5'-phosphosulfate | intracellular | 2.7.7.4 | sat [SiRe_2309] | -
Inosine 5'-triphosphate pyrophosphohydrolase | H2O + ITP(3-) <=> H(+) + diphosphate(3-) + IMP(2-) | intracellular | 3.6.1.-, 3.6.1.19, 3.6.1.8 | SIRE_RS07970 [SiRe_1571] | -
IMP:L-aspartate ligase (GDP-forming) | H(+) + IMP(2-) + L-aspartate(1-) + GTP <=> 2 H(+) + GDP(2-) + N(6)-(1,2-dicarboxylatoethyl)-AMP(4-) + phosphate | intracellular | 6.3.4.4 | SIRE_RS08915 [SiRe_1753] | -
N6-(1,2-dicarboxyethyl)AMP AMP-lyase (fumarate-forming) | AMP + fumarate(2-) <=> N(6)-(1,2-dicarboxylatoethyl)-AMP(4-) | intracellular | 4.3.2.2 | purB [SiRe_1755] | -
ATP:GDP phosphotransferase | H(+) + GTP + ADP <=> ATP + GDP(2-) | intracellular | 2.7.4.6, 2.7.4.8 | ndk [SiRe_1765] or pyk [SiRe_1105] | -
2'-Deoxyinosine-5'-triphosphate pyrophosphohydrolase | dITP + H2O <=> H(+) + diphosphate(3-) + dIMP | intracellular | 3.6.1.-, 3.6.1.19 | SIRE_RS07970 [SiRe_1571] | -
GTP diphosphate-lyase (cyclizing; 3',5'-cyclic-GMP-forming) | diphosphate(3-) + 3',5'-cyclic GMP(1-) <=> GTP | intracellular | 4.6.1.1, 4.6.1.2 | cyaB [SiRe_1744] | -
5-Phospho-D-ribosylamine:glycine ligase (ADP-forming) | H(+) + N(1)-(5-phospho-D-ribosyl)glycinamide(1-) + ADP + phosphate <=> glycine + ATP + 5-phosphonato-D-ribosylaminium(1-) | intracellular | 6.3.4.13 | purD [SiRe_1376] | -
ATP:D-ribose-5-phosphate diphosphotransferase | H(+) + AMP + 5-phosphoribosyl diphosphate <=> ATP + D-ribose 5-phosphate | intracellular | 2.7.6.1 | prs [SiRe_1050] | -
D-Ribose 1,5-phosphomutase | alpha-D-ribose 1-phosphate(2-) <=> D-ribose 5-phosphate | intracellular | 5.4.2.2, 5.4.2.7 | glmM [SiRe_1800] | -
ADP-ribose ribophosphohydrolase | H2O + ADP-D-ribose <=> 2 H(+) + AMP + D-ribose 5-phosphate | intracellular | 3.6.1.-, 3.6.1.13, 3.6.1.21, 3.6.1.53 | SIRE_RS13535 [SiRe_2679] | -
1-(5'-Phosphoribosyl)-5-amino-4-(N-succinocarboxamide)-imidazole AMP-lyase | (2S)-2-[5-amino-1-(5-O-phosphonato-beta-D-ribosyl)imidazole-4-carboxamido]succinate <=> 5-amino-1-(5-phospho-D-ribosyl)imidazole-4-carboxamide(2-) + fumarate(2-) | intracellular | 4.3.2.2 | purB [SiRe_1755] | -
5-formaminoimidazole-4-carboxamide-1-beta-D-ribofuranosyl 5'-monophosphate synthetase | ATP + 5-amino-1-(5-phospho-D-ribosyl)imidazole-4-carboxamide(2-) + formate <=> 5-formamido-1-(5-phospho-D-ribosyl)imidazole-4-carboxamide(2-) + ADP + phosphate | intracellular | 6.3.4.- | SIRE_RS08920 [SiRe_1754] or SIRE_RS08925 [SiRe_1756] | -
10-Formyltetrahydrofolate:5'-phosphoribosyl-5-amino-4-imidazolecarboxamide formyltransferase | 10-formyltetrahydrofolate(2-) + 5-amino-1-(5-phospho-D-ribosyl)imidazole-4-carboxamide(2-) <=> 5-formamido-1-(5-phospho-D-ribosyl)imidazole-4-carboxamide(2-) + (6S)-5,6,7,8-tetrahydrofolate | intracellular | 2.1.2.3 | SIRE_RS08920 [SiRe_1754] or SIRE_RS08925 [SiRe_1756] or purT [SiRe_1968] | -
10-Formyltetrahydrofolate:5'-phosphoribosylglycinamide formyltransferase | H(+) + N(2)-formyl-N(1)-(5-phospho-D-ribosyl)glycinamide(2-) + (6S)-5,6,7,8-tetrahydrofolate <=> 10-formyltetrahydrofolate(2-) + N(1)-(5-phospho-D-ribosyl)glycinamide(1-) | intracellular | 2.1.2.2 | purT [SiRe_1968] | -
1-(5-Phosphoribosyl)-5-amino-4-carboxyimidazole:L-aspartate ligase (ADP-forming) | H(+) + (2S)-2-[5-amino-1-(5-O-phosphonato-beta-D-ribosyl)imidazole-4-carboxamido]succinate + ADP + phosphate <=> ATP + L-aspartate(1-) + 5-amino-1-(5-phosphonato-D-ribosyl)imidazole-4-carboxylate | intracellular | 6.3.2.6 | purC [SiRe_1382] | -
5-carboxyamino-1-(5-phospho-D-ribosyl)imidazole carboxymutase | 5-amino-1-(5-phosphonato-D-ribosyl)imidazole-4-carboxylate <=> 5-carboxylatoamino-1-(5-O-phosphonato-D-ribosyl)imidazole(3-) | intracellular | 5.4.99.18 | purE [SiRe_1028] | -
ATP:ADP phosphatransferase | ATP + ADP <=> ATP + ADP | intracellular | 2.4.2.12, 2.7.4.6, 3.6.4.10 | ndk [SiRe_1765] or pyk [SiRe_1105] | -
ATP:AMP phosphotransferase | AMP + ATP <=> 2 ADP | intracellular | 2.7.4.3 | SIRE_RS06660 [SiRe_1312] | -
Deoxyinosine:orthophosphate ribosyltransferase | hypoxanthine + 2-deoxy-alpha-D-ribose 1-phosphate(2-) <=> phosphate + 2'-deoxyinosine | intracellular | 2.4.2.1, 2.4.2.4 | SIRE_RS07525 [SiRe_1479] | -
ATP:IDP phosphotransferase | H(+) + ATP + IDP <=> ITP(3-) + ADP | intracellular | 2.7.4.6 | ndk [SiRe_1765] | -
Adenosine:phosphate alpha-D-ribosyltransferase | adenosine + phosphate <=> adenine + alpha-D-ribose 1-phosphate(2-) | intracellular | 2.4.2.1, 2.4.2.28 | SIRE_RS07525 [SiRe_1479] | -
Deoxyadenosine:orthophosphate ribosyltransferase | adenine + 2-deoxy-alpha-D-ribose 1-phosphate(2-) <=> 2'-deoxyadenosine + phosphate | intracellular | 2.4.2.1, 2.4.2.4 | SIRE_RS07525 [SiRe_1479] | -
Adenosine ribohydrolase | H2O + adenosine <=> adenine + beta-D-ribose | intracellular | 3.2.2.1, 3.2.2.7, 3.2.2.8 | SIRE_RS07525 [SiRe_1479] | -
Xanthosine:orthophosphate ribosyltransferase | 9H-xanthine + alpha-D-ribose 1-phosphate(2-) <=> xanthosine + phosphate | intracellular | 2.4.2.-, 2.4.2.1 | SIRE_RS07525 [SiRe_1479] | -
inosine:phosphate alpha-D-ribosyltransferase | hypoxanthine + alpha-D-ribose 1-phosphate(2-) <=> inosine + phosphate | intracellular | 2.4.2.1, 2.4.2.15, 2.4.2.44 | SIRE_RS07525 [SiRe_1479] | -
guanosine:phosphate alpha-D-ribosyltransferase | guanine + alpha-D-ribose 1-phosphate(2-) <=> guanosine + phosphate | intracellular | 2.4.2.1, 2.4.2.15 | SIRE_RS07525 [SiRe_1479] | -
Deoxyguanosine:orthophosphate ribosyltransferase | guanine + 2-deoxy-alpha-D-ribose 1-phosphate(2-) <=> 2'-deoxyguanosine + phosphate | intracellular | 2.4.2.1, 2.4.2.4 | SIRE_RS07525 [SiRe_1479] | -
guanosine 3'-diphosphate 5'-triphosphate 5'-phosphohydrolase | 2 H(+) + guanosine 3',5'-bis(diphosphate) + phosphate <=> H(+) + guanosine 3'-diphosphate 5'-triphosphate + H2O | intracellular | 3.6.1.11, 3.6.1.40 | SIRE_RS01830 [SiRe_0361] | -
ATP:dIDP phosphotransferase | dIDP + ATP <=> dITP + ADP | intracellular | 2.7.4.6 | ndk [SiRe_1765] | -
ATP phosphohydrolase | H2O + ATP <=> H(+) + ADP + phosphate | intracellular | 3.6.3.6 | SIRE_RS13555 [SiRe_2683] or SIRE_RS07300 [SiRe_1437] or SIRE_RS07310 [SiRe_1439] or SIRE_RS07315 [SiRe_1440] or SIRE_RS07320 [SiRe_1441] or SIRE_RS07325 [SiRe_1442] or SIRE_RS07330 [SiRe_1443] or SIRE_RS07335 [SiRe_1444] | -